Pathway: Microbial metabolism in diverse environments - Purpureocillium takamizusanense (part 2 of 2)
KEGG pathway ptkz01120
Organism: Purpureocillium takamizusanense (Eukaryotes > Fungi > Ascomycetes > Sordariomycetes)
Derived from the reference map by orthology, which does not show that the pathway is active here.

[Further reactions]
L-Glutamate <=> 4-Aminobutanoate. L-Glutamate <=> 4-Aminobutanoate + CO2 (R00261, EC 4.1.1.15). Catalysed by glutamate decarboxylase: GAD2_1 (JDV02_004018), JDV02_008372, JDV02_010325, GAD2_2 (JDV02_010750).
4-Aminobutanoate <=> Succinate semialdehyde. 4-Aminobutanoate + 2-Oxoglutarate <=> Succinate semialdehyde + L-Glutamate (R01648, EC 2.6.1.19). Catalysed by 4-aminobutyrate aminotransferase / (S)-3-amino-2-methylpropionate transaminase: UGA1 (JDV02_007373).
L-Glutamate <=> L-Glutamyl-tRNA(Glu). tRNA(Glu) + L-Glutamate + ATP <=> L-Glutamyl-tRNA(Glu) + Diphosphate + AMP (R05578, EC 6.1.1.17). Catalysed by glutamyl-tRNA synthetase: MSE1 (JDV02_003617), JDV02_004785.
5-Aminolevulinate <=> Porphobilinogen. 2 5-Aminolevulinate <=> Porphobilinogen + 2 H2O (R00036, EC 4.2.1.24). Catalysed by porphobilinogen synthase: HEM2 (JDV02_006737).
Porphobilinogen <=> Hydroxymethylbilane. 4 Porphobilinogen + H2O <=> Hydroxymethylbilane + 4 Ammonia (R00084, EC 2.5.1.61). Catalysed by hydroxymethylbilane synthase: HEM3 (JDV02_005637), JDV02_005928.
Hydroxymethylbilane <=> Uroporphyrinogen III. Hydroxymethylbilane <=> Uroporphyrinogen III + H2O (R03165, EC 4.2.1.75). Catalysed by uroporphyrinogen-III synthase: HEM4 (JDV02_003702).
Uroporphyrinogen III <=> Precorrin 2. 2 S-Adenosyl-L-methionine + Uroporphyrinogen III <=> 2 S-Adenosyl-L-homocysteine + Precorrin 2 (R03194, EC 2.1.1.107). Catalysed by uroporphyrin-III C-methyltransferase: MET1 (JDV02_000489).
Precorrin 2 <=> Sirohydrochlorin. Precorrin 2 + NAD+ <=> Sirohydrochlorin + NADH + H+ (R03947, EC 1.3.1.76). Catalysed by precorrin-2 dehydrogenase / sirohydrochlorin ferrochelatase: MET8 (JDV02_006592).
Isocitrate <=> Glyoxylate. Isocitrate <=> Succinate + Glyoxylate (R00479, EC 4.1.3.1). Catalysed by isocitrate/methylisocitrate lyase: ICL2 (JDV02_000308), ICL1 (JDV02_002244).
Isocitrate <=> 2-Oxoglutarate. Isocitrate + NAD+ <=> 2-Oxoglutarate + CO2 + NADH + H+ (R00709, EC 1.1.1.41). Catalysed by isocitrate dehydrogenase (NAD+): IDH1 (JDV02_003384), IDH2 (JDV02_007847).
3-Phospho-D-glycerate <=> 3-Phosphonooxypyruvate. 3-Phospho-D-glycerate + NAD+ <=> 3-Phosphonooxypyruvate + NADH + H+ (R01513, EC 1.1.1.95). Catalysed by D-3-phosphoglycerate dehydrogenase / 2-oxoglutarate reductase: JDV02_004563, SER33 (JDV02_005391).
D-Fructose 6-phosphate <=> D-Erythrose 4-phosphate. D-Fructose 6-phosphate + Orthophosphate <=> Acetyl phosphate + D-Erythrose 4-phosphate + H2O (R00761, EC 4.1.2.22). Catalysed by xylulose-5-phosphate/fructose-6-phosphate phosphoketolase: JDV02_003775.
D-Ribose 5-phosphate <=> 5-Phospho-alpha-D-ribose 1-diphosphate. ATP + D-Ribose 5-phosphate <=> AMP + 5-Phospho-alpha-D-ribose 1-diphosphate (R01049, EC 2.7.6.1). Catalysed by ribose-phosphate pyrophosphokinase: PRS4 (JDV02_004466), PRS5 (JDV02_005990), PRS1 (JDV02_006482).
L-Pipecolate <=> (S)-2,3,4,5-Tetrahydropyridine-2-carboxylate. L-Pipecolate + Oxygen <=> (S)-2,3,4,5-Tetrahydropyridine-2-carboxylate + Hydrogen peroxide (R02204, EC 1.5.3.7). Catalysed by sarcosine oxidase / L-pipecolate oxidase: JDV02_000350, JDV02_004120, JDV02_005005, JDV02_008497, JDV02_009693.
Hydrogen sulfide + O-Acetyl-L-serine <=> Acetate + L-Cysteine. O-Acetyl-L-serine + Hydrogen sulfide <=> L-Cysteine + Acetate (R00897, EC 2.5.1.47). Catalysed by cysteine synthase: CYS17 (JDV02_000875), cys12 (JDV02_009363); O-acetylhomoserine/O-acetylserine sulfhydrylase: MET15_1 (JDV02_006444).
L-Serine <=> 5,10-Methylenetetrahydromethanopterin. L-Serine + 5,6,7,8-Tetrahydromethanopterin <=> 5,10-Methylenetetrahydromethanopterin + Glycine + H2O (R09099, EC 2.1.2.1). Catalysed by glycine hydroxymethyltransferase: CBS2, SHM2.
2-Phospho-D-glycerate <=> 3-Phospho-D-glycerate (R01518, EC 5.4.2.12). Catalysed by 2,3-bisphosphoglycerate-independent phosphoglycerate mutase: JDV02_003855.
alpha-D-Glucose 6-phosphate <=> beta-D-Fructose 6-phosphate (R02740, EC 5.3.1.9). Catalysed by glucose-6-phosphate isomerase: PGI1.
Phenylacetic acid <=> 2-Hydroxyphenylacetate. Phenylacetic acid + [Reduced NADPH---hemoprotein reductase] + Oxygen <=> 2-Hydroxyphenylacetate + [Oxidized NADPH---hemoprotein reductase] + H2O (R05487, EC 1.14.14.54). Catalysed by phenylacetate 2-hydroxylase: JDV02_003477, JDV02_008082.
Homogentisate <=> 4-Maleylacetoacetate. Homogentisate + Oxygen <=> 4-Maleylacetoacetate (R02519, EC 1.13.11.5). Catalysed by homogentisate 1,2-dioxygenase: JDV02_008598, JDV02_009807.
4-Maleylacetoacetate <=> 4-Fumarylacetoacetate (R03181, EC 5.2.1.2). Catalysed by maleylacetoacetate isomerase: JDV02_002406.
2,5-Dihydroxybenzoate <=> Maleylpyruvate. 2,5-Dihydroxybenzoate + Oxygen <=> Maleylpyruvate (R02656, EC 1.13.11.4). Catalysed by gentisate 1,2-dioxygenase: JDV02_005817.
3-Fumarylpyruvate <=> Fumarate + Pyruvate. 3-Fumarylpyruvate + H2O <=> Fumarate + Pyruvate (R01085, EC 3.7.1.5). Catalysed by acylpyruvate hydrolase: JDV02_001225.
Benzoate <=> 4-Hydroxybenzoate. Benzoate + [Reduced NADPH---hemoprotein reductase] + Oxygen <=> 4-Hydroxybenzoate + [Oxidized NADPH---hemoprotein reductase] + H2O (R01295, EC 1.14.14.92). Catalysed by benzoate 4-monooxygenase: JDV02_002467.
Formate <=> CO2. Formate + NAD+ <=> H+ + CO2 + NADH (R00519, EC 1.17.1.9). Catalysed by formate dehydrogenase: FDH1_1 (JDV02_004982).
Formaldehyde <=> S-(Hydroxymethyl)glutathione. Glutathione + Formaldehyde <=> S-(Hydroxymethyl)glutathione (R06982, EC 4.4.1.22). Catalysed by S-(hydroxymethyl)glutathione synthase: JDV02_003941.
S-(Hydroxymethyl)glutathione <=> S-Formylglutathione. S-(Hydroxymethyl)glutathione + NAD+ <=> S-Formylglutathione + NADH + H+ (R06983, EC 1.1.1.284). Catalysed by S-(hydroxymethyl)glutathione dehydrogenase / alcohol dehydrogenase: FDH1_2 (JDV02_006696).
S-Formylglutathione <=> Formate. S-Formylglutathione + H2O <=> Formate + Glutathione (R00527, EC 3.1.2.12). Catalysed by S-formylglutathione hydrolase: JDV02_000714.
5-Methyltetrahydrofolate <=> 5,10-Methylenetetrahydrofolate. 5-Methyltetrahydrofolate + NADP+ <=> 5,10-Methylenetetrahydrofolate + NADPH + H+ (R01224, EC 1.5.1.53). Catalysed by methylenetetrahydrofolate reductase (NADPH): MET12 (JDV02_005288), MET13 (JDV02_007903).
D-Gluconic acid <=> 6-Phospho-D-gluconate. ATP + D-Gluconic acid <=> ADP + 6-Phospho-D-gluconate (R01737, EC 2.7.1.12). Catalysed by gluconokinase: JDV02_007108.
2-Dehydro-3-deoxy-D-gluconate <=> (4S)-4,6-Dihydroxy-2,5-dioxohexanoate. 2-Dehydro-3-deoxy-D-gluconate + NAD+ <=> (4S)-4,6-Dihydroxy-2,5-dioxohexanoate + NADH + H+ (R01542, EC 1.1.1.127). Catalysed by 2-dehydro-3-deoxy-D-gluconate 5-dehydrogenase: JDV02_008205.
Xanthine <=> Urate. Xanthine + NAD+ + H2O <=> Urate + NADH + H+ (R02103, EC 1.17.1.4). Catalysed by xanthine dehydrogenase/oxidase: JDV02_010334.
Urate <=> 5-Hydroxyisourate. Urate + Oxygen + H2O <=> 5-Hydroxyisourate + Hydrogen peroxide (R02106, EC 1.7.3.3). Catalysed by urate oxidase: JDV02_003613.
5-Hydroxyisourate <=> 5-Hydroxy-2-oxo-4-ureido-2,5-dihydro-1H-imidazole-5-carboxylate. 5-Hydroxyisourate + H2O <=> 5-Hydroxy-2-oxo-4-ureido-2,5-dihydro-1H-imidazole-5-carboxylate (R06601, EC 3.5.2.17). Catalysed by 5-hydroxyisourate hydrolase: JDV02_002279.
(S)-Allantoin <=> Allantoate. (S)-Allantoin + H2O <=> Allantoate (R02425, EC 3.5.2.5). Catalysed by allantoinase: DAL1 (JDV02_003903).
Allantoate <=> (S)-Ureidoglycolate + Urea. Allantoate + H2O <=> (S)-Ureidoglycolate + Urea (R02422, EC 3.5.3.4). Catalysed by allantoicase: ALC1 (JDV02_006106), DAL2 (JDV02_009760).
Urea <=> Cyanamide. Urea <=> Cyanamide + H2O (R00778, EC 4.2.1.69). Catalysed by cyanamide hydratase: JDV02_004158.
Urea <=> HCO3- + Ammonia. Urea + 2 H2O <=> HCO3- + 2 Ammonia (R13420, EC 3.5.1.5). Catalysed by urease: URE1 (JDV02_009197).
Ammonia <=> L-Glutamine. ATP + L-Glutamate + Ammonia <=> ADP + Orthophosphate + L-Glutamine (R00253, EC 6.3.1.2). Catalysed by glutamine synthetase: JDV02_000306, GLN1 (JDV02_002261).
1,3,7-Trimethyluric acid <=> 3,6,8-Trimethylallantoin. 1,3,7-Trimethyluric acid + Oxygen + 2 H2O <=> 3,6,8-Trimethylallantoin + CO2 + Hydrogen peroxide (R07981, EC 1.7.3.3). Catalysed by urate oxidase: JDV02_003613.
Acrylic acid <=> Acrylamide. Acrylic acid + Ammonia <=> Acrylamide + H2O (R05551, EC 3.5.1.4). Catalysed by amidase: AMD2 (JDV02_002065), JDV02_002827, JDV02_002907, JDV02_003479, JDV02_004009, JDV02_004264, JDV02_004442, JDV02_004675, JDV02_007320, JDV02_008219, JDV02_010447, JDV02_010647, JDV02_010663.
Sulfate <=> Adenylyl sulfate. ADP + Sulfate <=> Orthophosphate + Adenylyl sulfate (R00530, EC 2.7.7.5). Catalysed by sulfate adenylyltransferase (ADP) / ATP adenylyltransferase: APA2 (JDV02_000562).
3'-Phosphoadenylyl sulfate <=> Adenylyl sulfate. 3'-Phosphoadenylyl sulfate + H2O <=> Adenylyl sulfate + Orthophosphate (R00508, EC 3.1.3.7). Catalysed by 3'(2'), 5'-bisphosphate nucleotidase: JDV02_001175, MET22 (JDV02_004505), JDV02_010309.
Sulfite <=> Sulfate. Sulfite + Oxygen + H2O <=> Sulfate + Hydrogen peroxide (R00533, EC 1.8.3.1). Catalysed by sulfite oxidase: JDV02_003397, JDV02_010575.
O-Succinyl-L-homoserine + Hydrogen sulfide <=> L-Homocysteine + Succinate (R01288, EC 2.5.1.48). Catalysed by cystathionine gamma-synthase: STR2 (JDV02_003679), JDV02_004643, JDV02_006299, JDV02_008047.
Hydrogen sulfide <=> S-Sulfanylglutathione. Hydrogen sulfide + Glutathione + Quinone <=> S-Sulfanylglutathione + Hydroquinone (R11929, EC 1.8.5.8). Catalysed by eukaryotic sulfide quinone oxidoreductase: JDV02_005550.
Methanol <=> Formaldehyde. Methanol + Oxygen <=> Formaldehyde + Hydrogen peroxide (R00608, EC 1.1.3.13). Catalysed by alcohol oxidase: JDV02_003482.
Nitric oxide <=> Nitrous oxide. 2 Nitric oxide + NADH + H+ <=> Nitrous oxide + NAD+ + H2O (R02492, EC 1.7.1.14). Catalysed by fungal nitric oxide reductase: JDV02_000549.
Nitric oxide <=> Nitrous oxide. 2 Nitric oxide + NADPH + H+ <=> Nitrous oxide + NADP+ + H2O (R09446, EC 1.7.1.14). Catalysed by fungal nitric oxide reductase: JDV02_000549.
Nitric oxide <=> Nitrous oxide. Nitric oxide + Azide <=> Nitrous oxide + Nitrogen (R09808, EC 1.7.1.14). Catalysed by fungal nitric oxide reductase: JDV02_000549.
Nitric oxide <=> Nitrous oxide. Nitric oxide + Ammonia <=> Nitrous oxide + H2O (R09809, EC 1.7.1.14). Catalysed by fungal nitric oxide reductase: JDV02_000549.
Thiosulfate <=> Sulfite. Thiosulfate + Cyanide ion <=> Sulfite + Thiocyanate (R01931, EC 2.8.1.1). Catalysed by thiosulfate/3-mercaptopyruvate sulfurtransferase: JDV02_009431.
D-Glucose 1-phosphate <=> UDP-glucose. UTP + D-Glucose 1-phosphate <=> Diphosphate + UDP-glucose (R00289, EC 2.7.7.9). Catalysed by UTP--glucose-1-phosphate uridylyltransferase: UGP1 (JDV02_001462).
UDP-glucose <=> UDP-glucuronate. UDP-glucose + H2O + 2 NAD+ <=> UDP-glucuronate + 2 NADH + 2 H+ (R00286, EC 1.1.1.22). Catalysed by UDPglucose 6-dehydrogenase: JDV02_006606.
O-Phospho-L-serine <=> L-Serine. O-Phospho-L-serine + H2O <=> L-Serine + Orthophosphate (R00582, EC 3.1.3.3). Catalysed by phosphoserine phosphatase: SER2 (JDV02_000494).
(R)-Lactate <=> Pyruvate. (R)-Lactate + NAD+ <=> Pyruvate + NADH + H+ (R00704, EC 1.1.1.28). Catalysed by D-lactate dehydrogenase: JDV02_003305.
Ethanol <=> Acetaldehyde. Ethanol + NADP+ <=> Acetaldehyde + NADPH + H+ (R00746, EC 1.1.1.2). Catalysed by alcohol dehydrogenase (NADP+): JDV02_000568, JDV02_005773, JDV02_010507.
Ethanol <=> Acetaldehyde. Ethanol + NAD+ <=> Acetaldehyde + NADH + H+ (R00754, EC 1.1.1.1). Catalysed by S-(hydroxymethyl)glutathione dehydrogenase / alcohol dehydrogenase: FDH1_2; alcohol dehydrogenase, propanol-preferring: ADH1 (JDV02_005969).
D-Fructose 1-phosphate <=> Glycerone phosphate. D-Fructose 1-phosphate <=> Glycerone phosphate + D-Glyceraldehyde (R02568, EC 4.1.2.13). Catalysed by fructose-bisphosphate aldolase, class II: FBA1.
alpha-D-Glucose <=> beta-D-Glucose (R01602, EC 5.1.3.3). Catalysed by aldose 1-epimerase: JDV02_003848, JDV02_006337.
D-Glucono-1,5-lactone <=> D-Gluconic acid. D-Glucono-1,5-lactone + H2O <=> D-Gluconic acid (R01519, EC 3.1.1.17). Catalysed by gluconolactonase: JDV02_007298.
beta-D-Glucose <=> beta-D-Glucose 6-phosphate. ATP + beta-D-Glucose <=> ADP + beta-D-Glucose 6-phosphate (R01600, EC 2.7.1.1). Catalysed by hexokinase: hxk1 (JDV02_001440), JDV02_008168, NAG5 (JDV02_008477), GLK1 (JDV02_009836).
alpha-D-Glucose <=> alpha-D-Glucose 6-phosphate. ATP + alpha-D-Glucose <=> ADP + alpha-D-Glucose 6-phosphate (R01786, EC 2.7.1.1). Catalysed by hexokinase: hxk1, JDV02_008168, NAG5, GLK1.
D-Glucose 1-phosphate <=> alpha-D-Glucose 6-phosphate (R00959, EC 5.4.2.2). Catalysed by phosphoglucomutase: PGM2 (JDV02_001279).
myo-Inositol <=> 2,4,6/3,5-Pentahydroxycyclohexanone. myo-Inositol + NAD+ <=> 2,4,6/3,5-Pentahydroxycyclohexanone + NADH + H+ (R01183, EC 1.1.1.18). Catalysed by myo-inositol 2-dehydrogenase / D-chiro-inositol 1-dehydrogenase: JDV02_001945, JDV02_008735.
Benzoyl phosphate <=> Benzoate. Benzoyl phosphate + H2O <=> Benzoate + Orthophosphate (R01421, EC 3.6.1.7). Catalysed by acylphosphatase: JDV02_001344.
Pyridoxine <=> Pyridoxal. Pyridoxine + NADP+ <=> Pyridoxal + NADPH + H+ (R01708, EC 1.1.1.65). Catalysed by pyridoxine 4-dehydrogenase: JDV02_002114.
Pyridoxamine <=> Pyridoxal. Pyridoxamine + H2O + Oxygen <=> Pyridoxal + Ammonia + Hydrogen peroxide (R01710, EC 1.4.3.5). Catalysed by pyridoxamine 5'-phosphate oxidase: PDX3 (JDV02_007810), JDV02_007930.
Pyridoxine <=> Pyridoxal. Pyridoxine + Oxygen <=> Pyridoxal + Hydrogen peroxide (R01711, EC 1.4.3.5). Catalysed by pyridoxamine 5'-phosphate oxidase: PDX3, JDV02_007930.
L-Homoserine <=> O-Phospho-L-homoserine. ATP + L-Homoserine <=> ADP + O-Phospho-L-homoserine (R01771, EC 2.7.1.39). Catalysed by homoserine kinase: THR1 (JDV02_006926).
O-Phospho-L-homoserine <=> L-Threonine. O-Phospho-L-homoserine + H2O <=> L-Threonine + Orthophosphate (R01466, EC 4.2.3.1). Catalysed by threonine synthase: THR4 (JDV02_006002).
L-Threonine <=> Glycine. L-Threonine <=> Glycine + Acetaldehyde (R00751, EC 4.1.2.48). Catalysed by threonine aldolase: GLY1 (JDV02_001985), JDV02_004642, JDV02_005245, JDV02_006594, JDV02_010763.
L-Homoserine <=> L-Aspartate 4-semialdehyde. L-Homoserine + NAD+ <=> L-Aspartate 4-semialdehyde + NADH + H+ (R01773, EC 1.1.1.3). Catalysed by homoserine dehydrogenase: HOM6 (JDV02_004457).
L-Homoserine <=> L-Aspartate 4-semialdehyde. L-Homoserine + NADP+ <=> L-Aspartate 4-semialdehyde + NADPH + H+ (R01775, EC 1.1.1.3). Catalysed by homoserine dehydrogenase: HOM6.
L-Homoserine <=> O-Succinyl-L-homoserine. Succinyl-CoA + L-Homoserine <=> CoA + O-Succinyl-L-homoserine (R01777, EC 2.3.1.46). Catalysed by homoserine O-acetyltransferase/O-succinyltransferase: JDV02_003073.
L-Rhamnofuranose <=> L-Rhamnono-1,4-lactone. L-Rhamnofuranose + NAD+ <=> L-Rhamnono-1,4-lactone + NADH + H+ (R03942, EC 1.1.1.173). Catalysed by L-rhamnose 1-dehydrogenase: DHG2 (JDV02_002154).
L-Rhamnono-1,4-lactone <=> L-Rhamnonate. L-Rhamnono-1,4-lactone + H2O <=> L-Rhamnonate (R03772, EC 3.1.1.65). Catalysed by L-rhamnono-1,4-lactonase: LRA2 (JDV02_006792).
L-Rhamnonate <=> 2-Dehydro-3-deoxy-L-rhamnonate. L-Rhamnonate <=> 2-Dehydro-3-deoxy-L-rhamnonate + H2O (R03774, EC 4.2.1.90). Catalysed by L-rhamnonate dehydratase: JDV02_002155.
2-Dehydro-3-deoxy-L-rhamnonate <=> (S)-Lactaldehyde. 2-Dehydro-3-deoxy-L-rhamnonate <=> (S)-Lactaldehyde + Pyruvate (R02261, EC 4.1.2.53). Catalysed by 2-keto-3-deoxy-L-rhamnonate aldolase: JDV02_006925.
3-Hydroxyphenylacetate <=> Homogentisate. 3-Hydroxyphenylacetate + Oxygen + NADPH + H+ <=> Homogentisate + NADP+ + H2O (R02517, EC 1.14.13.63). Catalysed by 3-hydroxyphenylacetate 6-hydroxylase: JDV02_000876, JDV02_002798.
epsilon-Caprolactone <=> 6-Hydroxyhexanoic acid. epsilon-Caprolactone + H2O <=> 6-Hydroxyhexanoic acid (R03751, EC 3.1.1.17). Catalysed by gluconolactonase: JDV02_007298.
6-Hydroxyhexanoic acid <=> Adipate semialdehyde. 6-Hydroxyhexanoic acid + NADP+ <=> Adipate semialdehyde + NADPH + H+ (R05231, EC 1.1.1.2). Catalysed by alcohol dehydrogenase (NADP+): JDV02_000568, JDV02_005773, JDV02_010507.
4-Nitrophenyl phosphate <=> 4-Nitrophenol. 4-Nitrophenyl phosphate + H2O <=> 4-Nitrophenol + Orthophosphate (R03024, EC 3.1.3.41). Catalysed by 4-nitrophenyl phosphatase: PHO13 (JDV02_000760).
D-Allose 6-phosphate <=> D-Allulose 6-phosphate (R09030, EC 5.3.1.6). Catalysed by ribose 5-phosphate isomerase B: DERI1.
3-Hydroxy-3-(4-methylpent-3-en-1-yl)glutaryl-CoA <=> 7-Methyl-3-oxo-6-octenoyl-CoA. 3-Hydroxy-3-(4-methylpent-3-en-1-yl)glutaryl-CoA <=> 7-Methyl-3-oxo-6-octenoyl-CoA + Acetate (R08090, EC 4.1.3.4). Catalysed by hydroxymethylglutaryl-CoA lyase: JDV02_006335.
O-Phospho-L-serine <=> 3-Phosphonooxypyruvate. O-Phospho-L-serine + 2-Oxoglutarate <=> 3-Phosphonooxypyruvate + L-Glutamate (R04173, EC 2.6.1.52). Catalysed by phosphoserine aminotransferase: SER1 (JDV02_004902).
Parathion <=> Paraoxon. Parathion + [Reduced NADPH---hemoprotein reductase] + Oxygen <=> Paraoxon + [Oxidized NADPH---hemoprotein reductase] + Sulfur + H2O (R05259, EC 1.14.14.1). Catalysed by cytochrome P450 / NADPH-cytochrome P450 reductase: JDV02_007964.
Chloroacetaldehyde <=> Chloroacetic acid. Chloroacetaldehyde + NAD+ + H2O <=> Chloroacetic acid + NADH + H+ (R05286, EC 1.2.1.3). Catalysed by aldehyde dehydrogenase (NAD+): JDV02_000098, JDV02_002801, ALD5, ALD2_1, ALD2_3.
trans-3-Chloro-2-propene-1-ol <=> trans-3-Chloroallyl aldehyde. trans-3-Chloro-2-propene-1-ol + NAD+ <=> trans-3-Chloroallyl aldehyde + NADH + H+ (R05233, EC 1.1.1.1). Catalysed by S-(hydroxymethyl)glutathione dehydrogenase / alcohol dehydrogenase: FDH1_2; alcohol dehydrogenase, propanol-preferring: ADH1.
trans-3-Chloroallyl aldehyde <=> trans-3-Chloroacrylic acid. trans-3-Chloroallyl aldehyde + H2O <=> trans-3-Chloroacrylic acid + 2 H+ (R05237, EC 1.2.1.3). Catalysed by aldehyde dehydrogenase (NAD+): JDV02_000098, JDV02_002801, ALD5, ALD2_1, ALD2_3.
cis-3-Chloro-2-propene-1-ol <=> cis-3-Chloroallyl aldehyde. cis-3-Chloro-2-propene-1-ol + NAD+ <=> cis-3-Chloroallyl aldehyde + NADH + H+ (R05234, EC 1.1.1.1). Catalysed by S-(hydroxymethyl)glutathione dehydrogenase / alcohol dehydrogenase: FDH1_2; alcohol dehydrogenase, propanol-preferring: ADH1.
cis-3-Chloroallyl aldehyde <=> cis-3-Chloroacrylic acid. cis-3-Chloroallyl aldehyde + H2O <=> cis-3-Chloroacrylic acid + 2 H+ (R05238, EC 1.2.1.3). Catalysed by aldehyde dehydrogenase (NAD+): JDV02_000098, JDV02_002801, ALD5, ALD2_1, ALD2_3.
Urea-1-carboxylate <=> CO2. Urea-1-carboxylate + H2O <=> 2 CO2 + 2 Ammonia (R00005, EC 3.5.1.54). Catalysed by urea carboxylase / allophanate hydrolase: JDV02_003952.
1-Hydroxymethylnaphthalene <=> 1-Naphthaldehyde. 1-Hydroxymethylnaphthalene + NAD+ <=> 1-Naphthaldehyde + NADH + H+ (R06917, EC 1.1.1.1). Catalysed by S-(hydroxymethyl)glutathione dehydrogenase / alcohol dehydrogenase: FDH1_2; alcohol dehydrogenase, propanol-preferring: ADH1.
(2-Naphthyl)methanol <=> 2-Naphthaldehyde. (2-Naphthyl)methanol + NAD+ <=> 2-Naphthaldehyde + NADH + H+ (R06927, EC 1.1.1.1). Catalysed by S-(hydroxymethyl)glutathione dehydrogenase / alcohol dehydrogenase: FDH1_2; alcohol dehydrogenase, propanol-preferring: ADH1.
2-Phenylacetamide <=> Phenylacetic acid. 2-Phenylacetamide + H2O <=> Phenylacetic acid + Ammonia (R02540, EC 3.5.1.4). Catalysed by amidase: AMD2, JDV02_002827, JDV02_002907, JDV02_003479, JDV02_004009, JDV02_004264, JDV02_004442, JDV02_004675, JDV02_007320, JDV02_008219, JDV02_010447, JDV02_010647, JDV02_010663.
Phenylacetonitrile <=> Phenylacetic acid. Phenylacetonitrile + 2 H2O <=> Phenylacetic acid + Ammonia (R07855, EC 3.5.5.1). Catalysed by nitrilase: JDV02_010469.
Benzonitrile <=> Benzoate. Benzonitrile + 2 H2O <=> Benzoate + Ammonia (R05591, EC 3.5.5.1). Catalysed by nitrilase: JDV02_010469.
Benzamide <=> Benzoate. Benzamide + H2O <=> Benzoate + Ammonia (R05590, EC 3.5.1.4). Catalysed by amidase: AMD2, JDV02_002827, JDV02_002907, JDV02_003479, JDV02_004009, JDV02_004264, JDV02_004442, JDV02_004675, JDV02_007320, JDV02_008219, JDV02_010447, JDV02_010647, JDV02_010663.
1D-chiro-Inositol <=> 1-Keto-D-chiro-inositol. 1D-chiro-Inositol + NAD+ <=> 1-Keto-D-chiro-inositol + NADH + H+ (R09951, EC 1.1.1.369). Catalysed by myo-inositol 2-dehydrogenase / D-chiro-inositol 1-dehydrogenase: JDV02_001945, JDV02_008735.
L-Rhamnose <=> L-Rhamnono-1,4-lactone. L-Rhamnose + NADP+ <=> L-Rhamnono-1,4-lactone + NADPH + H+ (R10788, EC 1.1.1.377, 1.1.1.378). Catalysed by L-rhamnose 1-dehydrogenase: DHG2.
L-Rhamnose <=> L-Rhamnono-1,4-lactone. L-Rhamnose + NAD+ <=> L-Rhamnono-1,4-lactone + NADH + H+ (R10995, EC 1.1.1.378). Catalysed by L-rhamnose 1-dehydrogenase: DHG2.
Guanidine <=> Carboxyguanidine. ATP + Guanidine + HCO3- <=> ADP + Orthophosphate + Carboxyguanidine (R13626, EC 6.3.4.26). Catalysed by urea/guanidine carboxylase: JDV02_004007, JDV02_004980.

[Other genes on the map]
JDV02_005220: Alpha-methylacyl-CoA racemase [K01796; EC 5.1.99.4]

[Modules complete in this genome]
Formaldehyde assimilation, xylulose monophosphate pathway (M00344)
Pentose phosphate pathway (Pentose phosphate cycle) (M00004)
Pentose phosphate pathway, oxidative phase, glucose-6P => ribulose-5P (M00006)
Pentose phosphate pathway, non-oxidative phase, fructose-6P => ribose-5P (M00007)
Assimilatory sulfate reduction, sulfate => H2S (M00176)
Galacturonate degradation, fungi, galacturonate => glycerol (M00630)
Assimilatory nitrate reduction, nitrate => ammonia (M00531)
